Purine and Pyrimidine Biosynthesis in an organism or community that the file does not name
Subsystem of jmc_SalMet (jeremymchacon/comets_protocols), a genome-scale metabolic model of an organism or community that the file does not name. It holds 23 reactions.
The model file names no subsystems; reactions are grouped by the subsystem or pathway that their identifiers have in BiGG, VMH, KEGG or MetaCyc, so a group may be only a fragment of its pathway.

1. Adenylosuccinate lyase, EC 4.3.2.2
   (S)-2-[5-Amino-1-(5-phospho-D-ribosyl)imidazole-4-carboxamido]succinate <=> Fumarate + 5-Amino-1-(5-Phospho-D-ribosyl)imidazole-4-carboxamide  (cytosol)

2. Phosphoribosylaminoimidazolecarboxamide formyltransferase, EC 2.1.2.3
   10-Formyltetrahydrofolate + 5-Amino-1-(5-Phospho-D-ribosyl)imidazole-4-carboxamide <=> 5-Formamido-1-(5-phospho-D-ribosyl)imidazole-4-carboxamide + 5,6,7,8-Tetrahydrofolate  (cytosol)

3. IMP cyclohydrolase, EC 2.1.2.3, 3.5.4.10
   H2O + IMP C10H11N4O8P <=> 5-Formamido-1-(5-phospho-D-ribosyl)imidazole-4-carboxamide  (cytosol)

4. Phosphoribosylglycinamide formyltransferase, EC 2.1.2.2
   N1-(5-Phospho-D-ribosyl)glycinamide + 10-Formyltetrahydrofolate <=> N2-Formyl-N1-(5-phospho-D-ribosyl)glycinamide + H+ + 5,6,7,8-Tetrahydrofolate  (cytosol)

5. Phosphoribosylformylglycinamidine synthase, EC 6.3.5.3
   ATP C10H12N5O13P3 + N2-Formyl-N1-(5-phospho-D-ribosyl)glycinamide + gln-L + H2O => ADP C10H12N5O10P2 + 2-(Formamido)-N1-(5-phospho-D-ribosyl)acetamidine + glu-L + 2 H+ + Phosphate  (cytosol)

6. Phosphoribosylaminoimidazole synthase, EC 6.3.3.1
   2-(Formamido)-N1-(5-phospho-D-ribosyl)acetamidine + ATP C10H12N5O13P3 => ADP C10H12N5O10P2 + 5-amino-1-(5-phospho-D-ribosyl)imidazole + H+ + Phosphate  (cytosol)

7. Phosphoribosylaminoimidazole carboxylase, EC 6.3.4.18
   Bicarbonate + 5-amino-1-(5-phospho-D-ribosyl)imidazole + ATP C10H12N5O13P3 => 5-phosphoribosyl-5-carboxyaminoimidazole + ADP C10H12N5O10P2 + H+ + Phosphate  (cytosol)

8. Phosphoribosylaminoimidazole carboxylase (mutase rxn), EC 5.4.99.18
   5-amino-1-(5-phospho-D-ribosyl)imidazole-4-carboxylate <=> 5-phosphoribosyl-5-carboxyaminoimidazole  (cytosol)

9. Adenylsuccinate lyase, EC 4.3.2.2
   N6-(1,2-Dicarboxyethyl)-AMP <=> AMP C10H12N5O7P + Fumarate  (cytosol)

10. CTP synthase (glutamine), EC 6.3.4.2
   ATP C10H12N5O13P3 + gln-L + H2O + UTP C9H11N2O15P3 => ADP C10H12N5O10P2 + CTP C9H12N3O14P3 + glu-L + 2 H+ + Phosphate  (cytosol)

11. Aspartate carbamoyltransferase, EC 2.1.3.2
   asp-L + Carbamoyl phosphate => N-Carbamoyl-L-aspartate + H+ + Phosphate  (cytosol)

12. Dihydroorotase, EC 3.5.2.3
   (S)-Dihydroorotate + H2O <=> N-Carbamoyl-L-aspartate + H+  (cytosol)

13. Orotidine-5'-phosphate decarboxylase, EC 4.1.1.23
   Orotidine 5'-phosphate + H+ => CO2 + UMP C9H11N2O9P  (cytosol)

14. Dihydoorotic acid dehydrogenase (quinone8)
   (S)-Dihydroorotate + Ubiquinone-8 => Orotate C5H3N2O4 + Ubiquinol-8  (cytosol)

15. Orotate phosphoribosyltransferase, EC 2.4.2.10
   Orotidine 5'-phosphate + Diphosphate <=> Orotate C5H3N2O4 + 5-Phospho-alpha-D-ribose 1-diphosphate  (cytosol)

16. Glutamine phosphoribosyldiphosphate amidotransferase, EC 2.4.2.14
   gln-L + H2O + 5-Phospho-alpha-D-ribose 1-diphosphate => glu-L + Diphosphate + 5-Phospho-beta-D-ribosylamine  (cytosol)

17. Phosphoribosylglycinamide synthase, EC 6.3.4.13
   5-Phospho-beta-D-ribosylamine + ATP C10H12N5O13P3 + Glycine <=> ADP C10H12N5O10P2 + N1-(5-Phospho-D-ribosyl)glycinamide + H+ + Phosphate  (cytosol)

18. GAR transformylase-T, EC 2.1.2, 2.1.2.-
   ATP C10H12N5O13P3 + Formate + N1-(5-Phospho-D-ribosyl)glycinamide => ADP C10H12N5O10P2 + N2-Formyl-N1-(5-phospho-D-ribosyl)glycinamide + H+ + Phosphate  (cytosol)

19. Dihydroorotic acid (menaquinone-8)
   (S)-Dihydroorotate + Menaquinone 8 => Menaquinol 8 + Orotate C5H3N2O4  (cytosol)

20. GMP synthase, EC 6.3.5.2
   Xanthosine 5'-phosphate + ATP C10H12N5O13P3 + gln-L + H2O => AMP C10H12N5O7P + glu-L + GMP C10H12N5O8P + 2 H+ + Diphosphate  (cytosol)

21. GMP reductase, EC 1.7.1.7
   GMP C10H12N5O8P + 2 H+ + Nicotinamide adenine dinucleotide phosphate - reduced => IMP C10H11N4O8P + Nicotinamide adenine dinucleotide phosphate + Ammonium  (cytosol)

22. Adenylosuccinate synthase, EC 6.3.4.4
   asp-L + GTP C10H12N5O14P3 + IMP C10H11N4O8P => N6-(1,2-Dicarboxyethyl)-AMP + GDP C10H12N5O11P2 + 2 H+ + Phosphate  (cytosol)

23. IMP dehydrogenase, EC 1.1.1.205
   H2O + IMP C10H11N4O8P + Nicotinamide adenine dinucleotide => H+ + Nicotinamide adenine dinucleotide - reduced + Xanthosine 5'-phosphate  (cytosol)